One subsystem of AGORA2 Streptococcus pneumoniae GA60190, a genome-scale metabolic model of Streptococcus pneumoniae GA60190, version 2.01: 3 reactions and 4 genes.

1. 2-Oxobutanoate formate lyase, EC 2.3.1.54
   2-Oxobutanoate + CoA → Formate + Propanoyl-CoA  (cytosol)
   Genes: CN14_RS05310 or CN14_RS04485
   MetaNetX MNXR3938

2. Phosphate acetyltransferase, EC 2.3.1.8
   phosphate + Propanoyl-CoA → CoA + Propanoyl phosphate  (cytosol)
   Genes: CN14_RS08255
   MetaNetX MNXR4501

3. Propionate kinase, EC 2.7.2.1
   ADP + Propanoyl phosphate ⇌ ATP + Propionate  (cytosol)
   Genes: CN14_RS12650
   MetaNetX MNXR4375

Genes: CN14_RS05310, CN14_RS04485, CN14_RS12650, CN14_RS08255

Subsystem: Propanoate metabolism